Cardiolipin Biosynthesis CL(i-13:0/a-21:0/i-19:0/a-21:0) (SMP0056472, PW057390)

Organism: Homo sapiens
Category: Metabolite Pathway / Disease

Summary:
Cardiolipin (CL) is an important component of the inner mitochondrial membrane where it constitutes about 20% of the total lipid composition. It is essential for the optimal function of numerous enzymes that are involved in mitochondrial energy metabolism. (Wikipedia) Cardiolipin biosynthesis occurs mainly in the mitochondria, but there also exists an alternative synthesis route for CDP-diacylglycerol that takes place in the endoplasmic reticulum. This second route may supplement this pathway. All membrane-localized enzymes are coloured dark green in the image. First, dihydroxyacetone phosphate (or glycerone phosphate) from glycolysis is used by the cytosolic enzyme glycerol-3-phosphate dehydrogenase [NAD(+)] to synthesize sn-glycerol 3-phosphate. Second, the mitochondrial outer membrane enzyme glycerol-3-phosphate acyltransferase esterifies an acyl-group to the sn-1 position of sn-glycerol 3-phosphate to form 1-acyl-sn-glycerol 3-phosphate (lysophosphatidic acid or LPA). Third, the enzyme 1-acyl-sn-glycerol-3-phosphate acyltransferase converts LPA into phosphatidic acid (PA or 1,2-diacyl-sn-glycerol 3-phosphate) by esterifying an acyl-group to the sn-2 position of the glycerol backbone. PA is then transferred to the inner mitochondrial membrane to continue cardiolipin synthesis. Fourth, magnesium-dependent phosphatidate cytidylyltransferase catalyzes the conversion of PA into CDP-diacylglycerol. Fifth, CDP-diacylglycerol--glycerol-3-phosphate 3-phosphatidyltransferase synthesizes phosphatidylglycerophosphate (PGP). Sixth, phosphatidylglycerophosphatase and protein-tyrosine phosphatase dephosphorylates PGP to form phosphatidylglycerol (PG). Last, cardiolipin synthase catalyzes the synthesis of cardiolipin by transferring a phosphatidyl group from a second CDP-diacylglycerol to PG. It requires a divalent metal cation cofactor. Newly synthesized cardiolipins undergo remodeling, a process carried out by the enzyme tafazzin. A mutated tafazzin gene disrupts this post-synthetic remodeling and causes Barth syndrome (BTHS), an X-linked human disease (PMID: 16973164). BTHS patients seem to lack acyl specificity and consequently, many potential cardiolipin species can exist (PMID: 16226238).

Reactions and transport:
1. NADH + Dihydroxyacetone phosphate + Hydrogen Ion => NAD + Glycerol 3-phosphate; enzyme: Glycerol-3-phosphate dehydrogenase [NAD(+)], cytoplasmic (GPD1)
2. Isotridecanoyl-CoA + Glycerol 3-phosphate => Coenzyme A + LPA(i-13:0/0:0); enzyme: Glycerol-3-phosphate acyltransferase 1, mitochondrial (GPAM)
3. LPA(i-13:0/0:0) + Anteisoheneicosanoyl-CoA => Coenzyme A + PA(i-13:0/a-21:0); enzyme: 1-acyl-sn-glycerol-3-phosphate acyltransferase epsilon (AGPAT5)
4. Cytidine triphosphate + PA(i-13:0/a-21:0) => Pyrophosphate + CDP-DG(i-13:0/a-21:0); enzyme: Phosphatidate cytidylyltransferase 2 (CDS2); EC 2.7.7.41
5. CDP-DG(i-13:0/a-21:0) + Glycerol 3-phosphate => Cytidine monophosphate + PGP(i-13:0/a-21:0); enzyme: CDP-diacylglycerol--glycerol-3-phosphate 3-phosphatidyltransferase, mitochondrial (PGS1); EC 2.7.8.5
6. PGP(i-13:0/a-21:0) + Water => PG(i-13:0/a-21:0) + Phosphate; enzyme: Phosphatidylglycerophosphatase and protein-tyrosine phosphatase 1 (PTPMT1)
7. PG(i-13:0/a-21:0) + CDP-DG(i-19:0/a-21:0) => Cytidine monophosphate + CL(i-13:0/a-21:0/i-19:0/a-21:0); enzyme: Cardiolipin synthase (CRLS1)

Linked pathways:
Glycolysis via Dihydroxyacetone phosphate

Proteins:
Phosphatidate cytidylyltransferase 2 (CDS2, O95674); Cardiolipin synthase (CRLS1, Q9UJA2); CDP-diacylglycerol--glycerol-3-phosphate 3-phosphatidyltransferase, mitochondrial (PGS1, Q32NB8); Glycerol-3-phosphate acyltransferase 1, mitochondrial (GPAM, Q9HCL2); Glycerol-3-phosphate dehydrogenase [NAD(+)], cytoplasmic (GPD1, P21695); Phosphatidylglycerophosphatase and protein-tyrosine phosphatase 1 (PTPMT1, Q8WUK0); 1-acyl-sn-glycerol-3-phosphate acyltransferase epsilon (AGPAT5, Q9NUQ2)

Metabolites:
Anteisoheneicosanoyl-CoA; CDP-DG(i-13:0/a-21:0); CDP-DG(i-19:0/a-21:0); CL(i-13:0/a-21:0/i-19:0/a-21:0); Coenzyme A; Cytidine monophosphate; Cytidine triphosphate; Dihydroxyacetone phosphate; Glycerol 3-phosphate; Hydrogen Ion; Isotridecanoyl-CoA; LPA(i-13:0/0:0); NAD; NADH; PA(i-13:0/a-21:0); PG(i-13:0/a-21:0); PGP(i-13:0/a-21:0); Phosphate; Pyrophosphate; Water

References:
PMID 16678169, PMID 21173190, PMID 22409430, PMID 18238778, PMID 16460752, PMID 24549054, PMID 7772607, PMID 14702039, PMID 17974005